Arginine and proline metabolism in Acidaminococcus intestini RyC-MR95
Subsystem of panAcidaminococcus_intestini (opencobra/cobratoolbox), a genome-scale metabolic model of Acidaminococcus intestini RyC-MR95. It holds 13 reactions and 18 genes.

reaction | equation | compartment | EC | gene rule | PMID
ACOCT: N-acetylornithine carbamoyltransferase | N(2)-acetyl-L-ornithine + Carbamoyl phosphate → N-Acetyl-L-citrulline + phosphate | cytosol | - | 568816.8.peg.2046 | -
ACOTA: acetylornithine transaminase | N(2)-acetyl-L-ornithine + 2-Oxoglutarate ⇌ 2-acetamido-5-oxopentanoate + L-glutamate | cytosol | 2.6.1.11 | 568816.8.peg.2047 | -
GLU5K: glutamate 5-kinase | ATP + L-glutamate → ADP + L-Glutamate 5-phosphate | cytosol | 2.7.2.11 | 568816.8.peg.259 | -
G5SDr: Glutamate-5-semialdehyde dehydrogenase, reversible | L-Glutamate 5-phosphate + H+ + NADPH ⇌ L-Glutamate 5-semialdehyde + NADP+ + phosphate | cytosol | - | 568816.8.peg.260 | -
ORNTAC: ornithine transacetylase | N(2)-acetyl-L-ornithine + L-glutamate ⇌ N-acetyl-L-glutamate(2-) + Ornithine | cytosol | 2.3.1.35 | 568816.8.peg.1131 or 568816.8.peg.141 | -
ACGK: acetylglutamate kinase | N-acetyl-L-glutamate(2-) + ATP → N-acetyl-L-gamma-glutamyl phosphate(3-) + ADP | cytosol | 2.7.2.8 | 568816.8.peg.2048 | -
ALPHNH: allophanate hydrolase | Allophanate + H2O + 3 H+ → 2 CO2 + 2 Ammonium | cytosol | 3.5.1.54 | 568816.8.peg.268 and 568816.8.peg.269 | -
ARGDC: arginine decarboxylase | L-arginine + H+ → agmatinium(2+) + CO2 | cytosol | 4.1.1.19 | 568816.8.peg.1010 | -
AGMT: agmatinase | agmatinium(2+) + H2O → Putrescine + Urea | cytosol | 3.5.3.11 | 568816.8.peg.241 | -
EHGLAT: L-Erythro-4-Hydroxyglutamate:2-Oxoglutarate Aminotransferase | 2-Oxoglutarate + erythro-4-hydroxy-L-glutamate(1-) → 4-hydroxy-2-oxoglutarate(2-) + L-glutamate | cytosol | 2.6.1.23 | 568816.8.peg.410 or 568816.8.peg.1256 or 568816.8.peg.1178 or 568816.8.peg.1526 or 568816.8.peg.412 | -
MTAP: 5-Methylthioadenosine Phosphorylase | 5-Methylthioadenosine + phosphate → 5-Methylthio-5-deoxy-D-ribose 1-phosphate + Adenine | cytosol | 2.4.2.28 | 568816.8.peg.1129 | -
P5CRyr: L-ProlineNADP+ 5-oxidoreductase | NADP+ + L-proline ⇌ 1-Pyrroline-5-carboxylate + 2 H+ + NADPH | cytosol | - | 568816.8.peg.840 | -
PRO1x: L-ProlineNAD+ 5-Oxidoreductase | NAD+ + L-proline → 1-Pyrroline-5-carboxylate + 2 H+ + NADH | cytosol | 1.5.1.2, 1.5.99.8 | 568816.8.peg.840 | -